Pentose and glucuronate interconversions in Zymoseptoria tritici
Subsystem of Zymoseptoria_tritici_st99ch_3d1_gca_900184105.ST99CH_3D1-O--79.24207427904297 (icakin/zt-temperature-prothioconazole), a genome-scale metabolic model of Zymoseptoria tritici. It holds 8 reactions and 8 genes.
The model file names no subsystems; reactions are grouped by the subsystem or pathway that their identifiers have in BiGG, VMH, KEGG or MetaCyc, so a group may be only a fragment of its pathway.

1. 2-dehydro-3-deoxy-D-pentonate glycolaldehyde-lyase (pyruvate-forming) (4.1.2.28) (UF01935_C)
   2-dehydro-3-deoxy-D-xylonate ⇌ pyruvate + glycolaldehyde + H+  (cytosol)
   KEGG R01782

2. 2-dehydro-3-deoxy-D-arabinonate hydro-lyase (2.5-dioxopentanoate-forming) (4.2.1.141) (UF01973_C)
   2-dehydro-3-deoxy-D-xylonate → 2,5-dioxopentanoate + H2O + H+  (cytosol)
   KEGG R09186

3. 2.5-dioxopentanoate:NADP+ 5-oxidoreductase (1.2.1.3|1.2.1.26) (UF00493_C)
   2,5-dioxopentanoate + NADP(3-) + H2O → 2-oxoglutarate + NADPH(4-) + 2 H+  (cytosol)
   Genes: SMR61749 or SMR50328 or SMR43823 or SMR55851
   KEGG R00264

4. L-arabinitol:NAD+ 4-oxidoreductase (L-xylulose-forming) (1.1.1.12) (UF00053_C)
   L-arabinitol + NAD(1-) ⇌ H+ + NADH(2-) + L-xylulose  (cytosol)
   KEGG R01903

5. xylitol:NAD oxidoreductase (1.1.1.15) (UF00059_C)
   H+ + NADH(2-) + L-xylulose ⇌ NAD(1-) + xylitol  (cytosol)
   KEGG R05831

6. Ribitol:NAD+ 2-oxidoreductase (1.1.1.56) (UF00257_C)
   NAD(1-) + D-ribitol ⇌ H+ + NADH(2-) + D-ribulose  (cytosol)
   Genes: SMR44823
   KEGG R01895

7. xylitol:NAD+ 2-oxidoreductase (D-xylulose-forming) (1.1.1.9|1.1.1.14) (UF00274_C)
   NAD(1-) + xylitol ⇌ H+ + NADH(2-) + D-xylulose  (cytosol)
   Genes: SMR51554 or SMR44645 or SMR51424
   KEGG R01896

8. ATP:L-xylulose 5-phosphotransferase (2.7.1.53) (UF01370_C)
   ATP(4-) + L-xylulose → ADP(3-) + H+ + D-xylulose 5-phosphate  (cytosol)
   KEGG R01901

Genes: SMR44823, SMR51554, SMR44645, SMR51424, SMR61749, SMR50328, SMR43823, SMR55851